KBase model GCF_000328725.1: Folate biosynthesis
Organism: Mycoplasmopsis cynos C142
4 reactions.
The model file names no subsystems; reactions are grouped by the subsystem or pathway that their identifiers have in BiGG, VMH, KEGG or MetaCyc, so a group may be only a fragment of its pathway.

- 3 H2O + 7,8-Dihydroneopterin 3'-triphosphate => 3 Phosphate + 3 H+ + Dihydroneopterin in the cytosol. 2-Amino-4-hydroxy-6-(erythro-1,2,3-trihydroxypropyl) dihydropteridine triphosphate phosphohydrolase (alkaline optimum) (EC 3.1.3.1), no gene assigned.
- Dihydroneopterin => Glycolaldehyde + 6-hydroxymethyl dihydropterin in the cytosol. 2-amino-4-hydroxy-6-(D-erythro-1,2,3-trihydroxypropyl)-7,8-dihydropteridine glycolaldehyde-lyase (EC 4.1.2.25), no gene assigned.
- ABEE + 6-hydroxymethyl dihydropterin => H2O + Dihydropteroate in the cytosol. 2-amino-4-hydroxy-6-hydroxymethyl-7,8-dihydropteridine:4-aminobenzoate 2-amino-4-hydroxydihydropteridine-6-methenyltransferase (EC 2.5.1.15), no gene assigned.
- ATP + L-Glutamate + Dihydropteroate => ADP + Phosphate + H+ + Dihydrofolate in the cytosol. 7,8-dihydropteroate:L-glutamate ligase (ADP-forming) (EC 6.3.2.12, 6.3.2.17), no gene assigned.